Pantothenate and CoA biosynthesis in an organism or community that the file does not name
Subsystem of matlab (LabFisUFV/lista-GEM), a genome-scale metabolic model of an organism or community that the file does not name. It holds 24 reactions and 15 genes.
The model file names no subsystems; reactions are grouped by the subsystem or pathway that their identifiers have in BiGG, VMH, KEGG or MetaCyc, so a group may be only a fragment of its pathway.

1. 2-aceto-2-hydroxybutanoate synthase, EC 2.2.1.6
   2-oxobutanoate + H+ + pyruvate -> (S)-2-acetyl-2-hydroxybutanoate + CO2  (mitochondrion)
   Genes: (ODQ72120.1 and ODQ76162.1) or ODQ76162.1
   Note: Included by getModelFromHomology

2. ketol-acid reductoisomerase (2-aceto-2-hydroxybutanoate), EC 1.1.1.86
   (S)-2-acetyl-2-hydroxybutanoate + H+ + NADPH -> (2R,3R)-2,3-dihydroxy-3-methylpentanoate + NADP(+)  (mitochondrion)
   Genes: ODQ74361.1
   Note: Included by getModelFromHomology

3. dihydroxy-acid dehydratase (2,3-dihydroxy-3-methylpentanoate), EC 4.2.1.9
   (2R,3R)-2,3-dihydroxy-3-methylpentanoate -> (S)-3-methyl-2-oxopentanoate + H2O  (mitochondrion)
   Genes: ODQ69780.1 or ODQ69780.1
   Note: Included by getModelFromHomology

4. isoleucine transaminase, EC 2.6.1.42
   2-oxoglutarate + L-isoleucine <-> (S)-3-methyl-2-oxopentanoate + L-glutamate  (mitochondrion)
   Genes: ODQ72828.1 or ODQ75243.1
   Note: Included by getModelFromHomology

5. leucine transaminase, EC 2.6.1.42
   2-oxoglutarate + L-leucine <-> 4-methyl-2-oxopentanoate + L-glutamate  (mitochondrion)
   Genes: ODQ72828.1 or ODQ75243.1
   Note: Included by getModelFromHomology

6. valine transaminase, mitochondiral, EC 2.6.1.42
   2-oxoglutarate + L-valine <-> 3-methyl-2-oxobutanoate + L-glutamate  (mitochondrion)
   Genes: ODQ72828.1 or ODQ75243.1
   Note: Included by getModelFromHomology

7. 3-methyl-2-oxobutanoate hydroxymethyltransferase, EC 2.1.2.11
   3-methyl-2-oxobutanoate + 5,10-methylenetetrahydrofolate + H2O -> 2-dehydropantoate + THF  (mitochondrion)
   Genes: ODQ73157.1
   Note: Included by getModelFromHomology

8. 2-oxo-4-methyl-3-carboxypentanoate decarboxylation, EC 2.6.1.42
   (2S)-2-isopropyl-3-oxosuccinate + H+ -> 4-methyl-2-oxopentanoate + CO2  (cytoplasm)
   Genes: ODQ72828.1 or ODQ75243.1
   Note: Included by getModelFromHomology

9. leucine transaminase, EC 2.6.1.42
   2-oxoglutarate + L-leucine <-> 4-methyl-2-oxopentanoate + L-glutamate  (cytoplasm)
   Genes: ODQ72828.1 or ODQ75243.1
   Note: Included by getModelFromHomology

10. isoleucine transaminase, EC 2.6.1.42
   2-oxoglutarate + L-isoleucine <-> (S)-3-methyl-2-oxopentanoate + L-glutamate  (cytoplasm)
   Genes: ODQ72828.1 or ODQ75243.1
   Note: Included by getModelFromHomology

11. valine transaminase, EC 2.6.1.42
   2-oxoglutarate + L-valine <-> 3-methyl-2-oxobutanoate + L-glutamate  (cytoplasm)
   Genes: ODQ72828.1 or ODQ75243.1
   Note: Included by getModelFromHomology

12. 2-oxo-4-methyl-3-carboxypentanoate decarboxylation, EC 2.6.1.42
   (2S)-2-isopropyl-3-oxosuccinate + H+ -> 4-methyl-2-oxopentanoate + CO2  (mitochondrion)
   Genes: ODQ72828.1 or ODQ75243.1
   Note: Included by getModelFromHomology

13. acetolactate synthase, EC 2.2.1.6
   H+ + 2 pyruvate -> 2-acetyllactic acid + CO2  (mitochondrion)
   Genes: (ODQ72120.1 and ODQ76162.1) or ODQ76162.1
   Note: Included by getModelFromHomology

14. acetohydroxy acid isomeroreductase, EC 1.1.1.86
   2-acetyllactic acid + H+ + NADPH -> (R)-2,3-dihydroxy-3-methylbutanoate + NADP(+)  (mitochondrion)
   Genes: ODQ74361.1
   Note: Included by getModelFromHomology

15. dihydroxy-acid dehydratase (2,3-dihydroxy-3-methylbutanoate), EC 4.2.1.9
   (R)-2,3-dihydroxy-3-methylbutanoate -> 3-methyl-2-oxobutanoate + H2O  (mitochondrion)
   Genes: ODQ69780.1 or ODQ69780.1
   Note: Included by getModelFromHomology

16. dephospho-CoA kinase, EC 2.7.1.24
   3'-dephospho-CoA + ATP -> ADP + CoA + H+  (mitochondrion)
   Genes: ODQ74393.1
   Note: Included by getModelFromHomology

17. pantothenate synthase, EC 6.3.2.1
   (R)-pantoate + ATP + beta-alanine -> (R)-pantothenate + AMP + diphosphate + H+  (cytoplasm)
   Genes: ODQ74661.1
   Note: Included by getModelFromHomology

18. pantothenate kinase, EC 2.7.1.33
   (R)-pantothenate + ATP -> (R)-4'-phosphopantothenic acid + ADP + H+  (cytoplasm)
   Genes: ODQ73051.1
   Note: Included by getModelFromHomology

19. phosphopantothenate-cysteine ligase, EC 6.3.2.5
   (R)-4'-phosphopantothenic acid + CTP + L-cysteine -> CMP + diphosphate + H+ + N-[(R)-4-phosphonopantothenoyl]-L-cysteine  (cytoplasm)
   Genes: ODQ75584.1
   Note: Included by getModelFromHomology

20. phosphopantothenoylcysteine decarboxylase, EC 4.1.1.36
   H+ + N-[(R)-4-phosphonopantothenoyl]-L-cysteine -> CO2 + pantetheine 4'-phosphate  (cytoplasm)
   Genes: ODQ76332.1
   Note: Included by getModelFromHomology

21. pantetheine-phosphate adenylyltransferase, EC 2.7.7.3
   ATP + H+ + pantetheine 4'-phosphate -> 3'-dephospho-CoA + diphosphate  (cytoplasm)
   Genes: ODQ74790.1
   Note: Included by getModelFromHomology

22. ATP:pantothenate 4'-phosphotransferase, EC 2.7.1.33
   pantetheine + ATP -> ADP + H+ + pantetheine 4'-phosphate  (cytoplasm)
   Genes: ODQ73051.1
   Note: Included by getModelFromHomology

23. ATP:pantothenate 4'-phosphotransferase, EC 2.7.1.33
   N-pantothenoylcysteine + ATP -> N-[(R)-4-phosphonopantothenoyl]-L-cysteine + ADP + H+  (cytoplasm)
   Genes: ODQ73051.1
   Note: Included by getModelFromHomology

24. L-aminoadipate-semialdehyde dehydrogenase (NADPH), EC 1.2.1.31, 1.2.1.95, 2.7.8.7
   ATP + H+ + L-2-aminoadipate + NADPH -> AMP + diphosphate + L-allysine + NADP(+)  (cytoplasm)
   Genes: RHTO_01494 and RHTO_06911
   Note: Identified by MENECO to produce biomass components

Genes: ODQ72120.1, ODQ76162.1, ODQ72828.1, ODQ75243.1, ODQ73157.1, ODQ74361.1, ODQ74393.1, ODQ69780.1, ODQ74790.1, ODQ73051.1, ODQ74661.1, ODQ75584.1, ODQ76332.1, RHTO_01494, RHTO_06911